A KEGG organism pathway
Organism: Enterobacter hormaechei subsp. steigerwaltii (Prokaryotes > Bacteria > Enterobacteria > Enterobacter)
Derived from the reference map by orthology, which does not show that the pathway is active here.

[Reaction sequence 1]
(1) L-Aspartate => Iminoaspartate. L-Aspartate + Oxygen <=> Iminoaspartate + Hydrogen peroxide (R00481, EC 1.4.3.16). Catalysed by L-aspartate oxidase: LI62_18235. Alternatively: L-Aspartate + NAD+ <=> Iminoaspartate + NADH + H+ (R07410, EC 1.4.1.21). Catalysed by aspartate dehydrogenase: LI62_20105. Alternatively: L-Aspartate + NADP+ <=> Iminoaspartate + NADPH + H+ (R07407, EC 1.4.1.21). Catalysed by aspartate dehydrogenase: LI62_20105.
(2) Iminoaspartate => Quinolinate. Quinolinate + 2 H2O + Orthophosphate <=> Iminoaspartate + Glycerone phosphate (R04292, EC 2.5.1.72). Catalysed by quinolinate synthase: LI62_07270.
(3) Quinolinate => Nicotinate D-ribonucleotide. Nicotinate D-ribonucleotide + Diphosphate + CO2 <=> Quinolinate + 5-Phospho-alpha-D-ribose 1-diphosphate (R03348, EC 2.4.2.19). Catalysed by nicotinate-nucleotide pyrophosphorylase (carboxylating): LI62_04260.
(4) Nicotinate D-ribonucleotide <=> Deamino-NAD+. ATP + Nicotinate D-ribonucleotide <=> Diphosphate + Deamino-NAD+ (R03005, EC 2.7.7.1, 2.7.7.18). Catalysed by nicotinate-nucleotide adenylyltransferase: LI62_06865; HTH-type transcriptional regulator, transcriptional repressor of NAD biosynthesis genes: LI62_03735.
(5) Deamino-NAD+ => NAD+. ATP + Deamino-NAD+ + Ammonia <=> AMP + Diphosphate + NAD+ (R00189, EC 6.3.1.5). Catalysed by NAD+ synthase: nadE (LI62_09815).

[Further reactions]
Succinate semialdehyde => Succinate. Succinate semialdehyde + NAD+ + H2O <=> Succinate + NADH + H+ (R00713, EC 1.2.1.16, 1.2.1.24). Catalysed by succinate-semialdehyde dehydrogenase / glutarate-semialdehyde dehydrogenase: LI62_03450, gabD (LI62_22250); succinate-semialdehyde dehydrogenase: LI62_11525.
Succinate semialdehyde => Succinate. Succinate semialdehyde + NADP+ + H2O <=> Succinate + NADPH + H+ (R00714, EC 1.2.1.16, 1.2.1.79). Catalysed by succinate-semialdehyde dehydrogenase / glutarate-semialdehyde dehydrogenase: LI62_03450, gabD; succinate-semialdehyde dehydrogenase: LI62_11525.
Nicotinate D-ribonucleotide <=> Nicotinate. Nicotinate D-ribonucleotide + Diphosphate + ADP + Orthophosphate <=> Nicotinate + 5-Phospho-alpha-D-ribose 1-diphosphate + ATP + H2O + H+ (R01724, EC 6.3.4.21). Catalysed by nicotinate phosphoribosyltransferase: LI62_08370.
Nicotinate D-ribonucleotide => Nicotinate D-ribonucleoside. Nicotinate D-ribonucleotide + H2O <=> Nicotinate D-ribonucleoside + Orthophosphate (R03346, EC 3.1.3.5). Catalysed by 5'-nucleotidase: LI62_06985; 5'/3'-nucleotidase: surE (LI62_19285); 5'-nucleotidase / UDP-sugar diphosphatase: ushA (LI62_05700).
Nicotinate D-ribonucleoside <=> Nicotinate. Nicotinate D-ribonucleoside + Orthophosphate <=> Nicotinate + alpha-D-Ribose 1-phosphate + H+ (R02295, EC 2.4.2.1). Catalysed by purine-nucleoside phosphorylase: deoD (LI62_03710).
Deamino-NAD+ => Nicotinate D-ribonucleotide. Deamino-NAD+ + H2O <=> AMP + Nicotinate D-ribonucleotide (R03004, EC 3.6.1.22, 3.6.1.9). Catalysed by NAD+ diphosphatase: nudC (LI62_01740); nucleoside triphosphate diphosphatase: mazG (LI62_19405).
Nicotinamide => Nicotinate. Nicotinamide + H2O <=> Nicotinate + Ammonia (R01268, EC 3.5.1.19). Catalysed by nicotinamidase/pyrazinamidase: LI62_09690.
NAD+ => Nicotinamide D-ribonucleotide. NAD+ + H2O <=> AMP + Nicotinamide D-ribonucleotide (R00103, EC 3.6.1.22, 3.6.1.9). Catalysed by NAD+ diphosphatase: nudC; nucleoside triphosphate diphosphatase: mazG.
Nicotinamide D-ribonucleotide <=> NAD+. ATP + Nicotinamide D-ribonucleotide <=> Diphosphate + NAD+ (R00137, EC 2.7.7.1, 2.7.7.18). Catalysed by nicotinate-nucleotide adenylyltransferase: LI62_06865; HTH-type transcriptional regulator, transcriptional repressor of NAD biosynthesis genes: LI62_03735.
NAD+ => NADP+. ATP + NAD+ <=> ADP + NADP+ (R00104, EC 2.7.1.23). Catalysed by NAD+ kinase: ppnK (LI62_18440).
NAD+ <=> NADP+. NADPH + NAD+ <=> NADP+ + NADH (R00112, EC 1.6.1.1). Catalysed by NAD(P) transhydrogenase: LI62_24165.
NAD+ => Nicotinamide. NAD+ + Histone N6-acetyl-L-lysine + H2O <=> Nicotinamide + Histone-L-lysine + O-Acetyl-ADP-ribose + H+ (R10633, EC 2.3.1.286). Catalysed by NAD-dependent protein deacetylase/lipoamidase: LI62_09190.
NAD+ => Nicotinamide. NAD+ + Protein N6-acetyl-L-lysine + H2O <=> Nicotinamide + Protein lysine + O-Acetyl-ADP-ribose + H+ (R10634, EC 2.3.1.286). Catalysed by NAD-dependent protein deacetylase/lipoamidase: LI62_09190.
NAD+ <=> NADP+. NADPH + NAD+ + H+ <=> NADP+ + NADH + H+ (R13176, EC 7.1.1.1). Catalysed by proton-translocating NAD(P)+ transhydrogenase subunit alpha: pntA (LI62_10575); proton-translocating NAD(P)+ transhydrogenase subunit beta: pntB (LI62_10580).
Nicotinamide D-ribonucleotide => Nicotinate D-ribonucleotide. Nicotinamide D-ribonucleotide + H2O <=> Nicotinate D-ribonucleotide + Ammonia (R02322, EC 3.5.1.42). Catalysed by nicotinamide-nucleotide amidase: LI62_19040.
Nicotinamide D-ribonucleotide => Nicotinamide-beta-riboside. Nicotinamide D-ribonucleotide + H2O <=> Nicotinamide-beta-riboside + Orthophosphate (R02323, EC 3.1.3.5). Catalysed by 5'-nucleotidase: LI62_06985; 5'/3'-nucleotidase: surE; 5'-nucleotidase / UDP-sugar diphosphatase: ushA.
Nicotinamide-beta-riboside <=> Nicotinamide. Nicotinamide-beta-riboside + Orthophosphate <=> Nicotinamide + alpha-D-Ribose 1-phosphate (R02294, EC 2.4.2.1). Catalysed by purine-nucleoside phosphorylase: deoD.
Nicotinamide-beta-riboside => Nicotinamide D-ribonucleotide. ATP + Nicotinamide-beta-riboside <=> ADP + Nicotinamide D-ribonucleotide (R02324, EC 2.7.1.22). Catalysed by HTH-type transcriptional regulator, transcriptional repressor of NAD biosynthesis genes: LI62_03735.

This pathway is Nicotinate and nicotinamide metabolism - Enterobacter hormaechei subsp. steigerwaltii.
KEGG pathway ecly00760
Class: Metabolism > Metabolism of cofactors and vitamins

[Modules complete in this genome]
NAD biosynthesis, aspartate => quinolinate => NAD (M00115)
